A KEGG organism pathway
Organism: Dehalobacter sp. DCA (Prokaryotes > Bacteria > Clostridia > Dehalobacter)
The steps and any description are KEGG's general ones. This genome's genes are matched to them by orthology.

## Reactions
  4-Hydroxy-2-oxopentanoate => Pyruvate + Acetaldehyde. Acetaldehyde + Pyruvate <=> 4-Hydroxy-2-oxopentanoate (R00750, EC 4.1.3.39). Catalysed by 4-hydroxy 2-oxovalerate aldolase: DHBDCA_p524.
  2-Hydroxymuconate <=> gamma-Oxalocrotonate (R03966, EC 5.3.2.6). Catalysed by 4-oxalocrotonate tautomerase: DHBDCA_p1013.

The pathway described above: Dioxin degradation - Dehalobacter sp. DCA
KEGG pathway ded00621
Class: Metabolism > Xenobiotics biodegradation and metabolism
